AGORA2 Escherichia fergusonii ECD227: Thiamine metabolism
Organism: Escherichia fergusonii ECD227
12 reactions and 14 genes.

1. 4-amino-5-hydroxymethyl-2-methylpyrimidine synthetase (AHMMPS)
   5-amino-1-(5-phospho-D-ribosyl)imidazole + H2O -> 4-Amino-5-hydroxymethyl-2-methylpyrimidine + glycolaldehyde + 0.5 O2 + phosphate  (cytosol)
   Genes: ECD227_RS04290
   MetaNetX MNXR80464

2. hydroxymethylpyrimidine kinase (ATP) (HMPK1), EC 2.7.1.49
   4-Amino-5-hydroxymethyl-2-methylpyrimidine + ATP -> 4-Amino-2-methyl-5-phosphomethylpyrimidine + ADP + H+  (cytosol)
   Genes: ECD227_RS10915
   MetaNetX MNXR2985

3. phosphomethylpyrimidine kinase (PMPK), EC 2.7.4.7
   4-Amino-2-methyl-5-phosphomethylpyrimidine + ATP -> 2-Methyl-4-amino-5-hydroxymethylpyrimidine diphosphate + ADP  (cytosol)
   Genes: 981367.3.2217_18.peg
   MetaNetX MNXR69768

4. thiamine-phosphate diphosphorylase (TMPPP), EC 2.5.1.3
   2-Methyl-4-amino-5-hydroxymethylpyrimidine diphosphate + 4-Methyl-5-(2-phosphoethyl)-thiazole + H+ -> Diphosphate + Thiamin monophosphate  (cytosol)
   Genes: ECD227_RS04285
   MetaNetX MNXR55960

5. thiamine-phosphate kinase (TMPK), EC 2.7.4.16
   ATP + Thiamin monophosphate -> ADP + Thiamine diphosphate  (cytosol)
   Genes: ECD227_RS09040

6. Thiamine-phosphate diphosphorylase (TMPPP_1)
   2-Methyl-4-amino-5-hydroxymethylpyrimidine diphosphate + 4-Methyl-5-[2-(phosphonooxy)ethyl]-1,3-thiazole-2-carboxylate + 2 H+ <-> CO2 + Diphosphate + Thiamin monophosphate  (cytosol)
   Genes: 981367.3.3690_5.peg

7. 4-amino-2-methyl-5-phosphomethylpyrimidine synthetase (AMPMS3)
   5-amino-1-(5-phospho-D-ribosyl)imidazole + S-Adenosyl-L-methionine -> 4-Amino-2-methyl-5-phosphomethylpyrimidine + carbon monoxide + 5-Deoxyadenosine + Formate + 2 H+ + L-methionine  (cytosol)
   Genes: 981367.3.3689_16.peg

8. hydroxyethylthiazole kinase (HETZK), EC 2.7.1.50
   4-Methyl-5-(2-hydroxyethyl)-thiazole + ATP -> 4-Methyl-5-(2-phosphoethyl)-thiazole + ADP + H+  (cytosol)
   Genes: ECD227_RS10910
   MetaNetX MNXR2946

9. tRNA uracil 4-sulfurtransferase (THII)
   Adenylyl-[ThiS protein] + S-sulfanylcysteine-[IscS protein] + NADPH <-> AMP + HS-[IscS protein] + NADP+ + Thiocarboxy-[ThiS protein]  (cytosol)
   Genes: 981367.3.2624_21.peg

10. Thiazole synthase (DXYTST)
   1-deoxy-D-xylulose 5-phosphate + Iminoglycine + Thiocarboxy-[ThiS protein] <-> 2-[(2R,5Z)-2-Carboxy-4-methylthiazol-5(2H)-ylidene]ethyl phosphate + 2 H2O + H+ + [ThiS protein]  (cytosol)
   Genes: 981367.3.3693.peg

11. thiazole phosphate synthesis (THZPSN)
   ATP + L-cysteine + 1-deoxy-D-xylulose 5-phosphate + L-tyrosine -> 4-Hydroxy-benzyl alcohol + 4-Methyl-5-(2-phosphoethyl)-thiazole + L-alanine + AMP + CO2 + H2O + H+ + Diphosphate  (cytosol)
   Genes: ECD227_RS04280 and unknown gene and ECD227_RS04270 and unknown gene and ECD227_RS04275 and unknown gene
   MetaNetX MNXR69971

12. thiamine kinase (TMK), EC 2.7.1.89
   ATP + Thiamin -> ADP + H+ + Thiamin monophosphate  (cytosol)
   Genes: ECD227_RS12510